gmx (ericamanga/SoybeanSeedModel): Exchange and demand reactions
Organism: an organism or community that the file does not name
90 reactions.

Boundary reactions, cytosol, closed by default: 2-phenylethanol; L-ARABINOSE_c; L-ascorbate; coenzyme A; (1,4-beta-D-glucosyl)n; CONIFERYL-ALCOHOL_c; COUMARYL-ALCOHOL_c; laurate; FAD; GDP-beta;-L-fucose; beta;-D-galactose; GSH; UDP-alpha;-D-galacturonate; indole-3-acetate; maltose; methanethiol; 3-phosphoadenylylsulfate; UDP-L-rhamnose; S-adenosyl-L-methionine; SINAPYL-ALCOHOL_c; Tetrahydrofolate; trans-cinnamate; verbascose; XYLAN; 2-oxoglutarate; L-ALPHA-ALANINE_c; L-arginine; L-Asparagine; L-aspartate; citrate; L-cysteine; Ethanol; fumarate; 4-AMINO-BUTYRATE_c; L-glutamine; L-glutamate; Glycolate; Glycine; L-histidine; L-Isoleucine; D-threo-isocitrate; L-Leucine; L-lysine; (S)-malate; L-Methionine; L-ornithine; L-Phenylalanine; L-proline; 5-OXOPROLINE_c; L-Serine; succinate; L-Threonine; L-Tryptophan; L-Tyrosine; urea; L-Valine.

Boundary reactions, cytosol, leaves the system: arachidate; Glycerol; Linoleate; Alpha-linolenate; myristate; oleate; palmitate; raffinose; stachyose; stearate; beta;-D-glucose; sucrose; CELLWALL_c.

Boundary reactions, plastid, closed by default: CHLOROPHYLL-A_p; CHLOROPHYLL-B_p.

Boundary reactions, cytosol, both ways: CO2; IRON(II); H2O; oxygen; H+; L-Asparagine; L-glutamine; D-Fructose; L-glutamate; L-ALPHA-ALANINE_c.

Boundary reactions, vacuole, closed by default: CA+2_v; K+_v; Phosphate; Sulfate.

Boundary reactions, mitochondrion, closed by default: NITRIC-OXIDE_m.

Boundary reactions, plastid, enters the system: Photon.

Boundary reactions, plastid, leaves the system: STARCH.

Boundary reactions, cytosol, enters the system: D-Fructose.

Boundary reactions, plastid, both ways: STARCH.